One subsystem of 259315.0 (lanl/friendlyNets), a genome-scale metabolic model of uncultured Faecalibacterium sp.: 10 reactions and 8 genes.
The model file names no subsystems; reactions are grouped by the subsystem or pathway that their identifiers have in BiGG, VMH, KEGG or MetaCyc, so a group may be only a fragment of its pathway.

- H2O + Acetyl-CoA + 3-Methyl-2-oxobutanoate -> 2-Isopropylmalate + CoA + H+ in the cytosol. acetyl-CoA:3-methyl-2-oxobutanoate C-acetyltransferase (thioester-hydrolysing, carboxymethyl-forming) (EC 2.3.3.13, 4.1.3.12), encoded by SCH32145.1.
- 2-Isopropylmalate <-> H2O + 2-Isopropylmaleate in the cytosol. 2-Isopropylmalate hydro-lyase (EC 4.2.1.33), encoded by SCH32179.1 or SCH32207.1 or (SCH32207.1 and SCH32179.1).
- 3-Isopropylmalate <-> 2-Isopropylmaleate + H2O in the cytosol. 3-Isopropylmalate hydro-lyase (EC 4.2.1.33), encoded by SCH32179.1 or SCH32207.1 or (SCH32207.1 and SCH32179.1).
- 2,3-Dihydroxy-3-methylvalerate + NADP <-> (R)-3-Hydroxy-3-methyl-2-oxopentanoate + NADPH + H+ in the cytosol. (R)-2,3-Dihydroxy-3-methylpentanoate:NADP+ oxidoreductase (isomerizing) (EC 1.1.1.86), encoded by SCH71629.1.
- NAD + 3-Isopropylmalate <-> 2-isopropyl-3-oxosuccinate + NADH + H+ in the cytosol. 3-Isopropylmalate:NAD+ oxidoreductase (EC 1.1.1.85), encoded by SCH32237.1.
- H+ + 2-isopropyl-3-oxosuccinate -> CO2 + 4MOP in the cytosol. 2-Oxo-4-methyl-3-carboxypentanoate decarboxylation, no gene assigned.
- 2,3-Dihydroxy-3-methylvalerate -> H2O + 3MOP in the cytosol. (R)-2,3-Dihydroxy-3-methylpentanoate hydro-lyase (EC 4.2.1.9), encoded by SCH71594.1.
- NADH + CO2 + 2-Oxobutyrate <-> D-erythro-3-Methylmalate + NAD in the cytosol. (2R,3S)-3-methylmalate:NAD+ oxidoreductase (EC 1.1.1.85), encoded by SCH32237.1.
- NADP + 2,3-Dihydroxy-isovalerate <-> 2-Oxo-3-hydroxyisovalerate + NADPH + H+ in the cytosol. (R)-2,3-Dihydroxy-3-methylbutanoate:NADP+ oxidoreductase (isomerizing) (EC 1.1.1.86), encoded by SCH71629.1.
- Pyruvate + H+ + 2-Oxobutyrate -> 2-Aceto-2-hydroxybutanoate + CO2 in the cytosol. pyruvate:2-oxobutanoate acetaldehydetransferase (decarboxylating) (EC 2.2.1.6), encoded by SCH71657.1 or SCH71691.1.

Subsystem: Valine, leucine and isoleucine biosynthesis